Glycine, Serine and threonine metabolism in Klebsiella pneumoniae strain KP5649
Subsystem of iYL1228 strain model KP5649, a genome-scale metabolic model of Klebsiella pneumoniae strain KP5649. It holds 3 reactions and 1 gene.

reaction | equation | compartment | EC | gene rule | PMID
Aminopropanol dehydrogenase reversible | Aminoacetone + H+ + Nicotinamide adenine dinucleotide - reduced => 1-Aminopropan-2-ol + Nicotinamide adenine dinucleotide | cytosol | 1.1.1.75, 2.3.1.37 | - | -
L-cysteine | Hydrogen sulfide + L-Serine <=> L-Cysteine + H2O | cytosol | 4.2.1.22, 4.4.1.1 | KPN_03409 | -
Cystathionine beta synthase | L-Homocysteine + L-Serine => L-Cystathionine + H2O | cytosol | 4.2.1.22 | KPN_03409 | -